filtered-Reactions.tbl (DriesClose/Validation-PaRMMoSaHN): pyrimidine deoxyribonucleotides de novo biosynthesis III
Organism: an organism or community that the file does not name
36 reactions and 21 genes.

reaction | equation | compartment | EC | gene rule | PMID
ATP phosphohydrolase (protein-secreting) | H2O + ATP => Phosphate + H+ + ADP | cytosol | 7.1.2.2, 3.6.3.14 | (MAHDIM_10025 and MAHDIM_10035) or MAHDIM_01930 or MAHDIM_01935 or MAHDIM_02195 or MAHDIM_02200 or MAHDIM_04295 or MAHDIM_04320 or MAHDIM_05785 or MAHDIM_05940 or MAHDIM_07255 or MAHDIM_07260 or MAHDIM_09680 or MAHDIM_09685 or MAHDIM_10005 or MAHDIM_10190 | -
NAD+ phosphohydrolase | H2O + NAD => 2 H+ + AMP + Nicotinamide ribonucleotide | cytosol | 3.6.1.23, 3.6.1.9, 3.6.1.19 | MAHDIM_01495 | -
UTP phosphohydrolase | H2O + UTP => Phosphate + H+ + UDP | cytosol | 3.6.1.15 | MAHDIM_05940 | -
FAD nucleotidohydrolase | H2O + FAD => 2 H+ + AMP + FMN | cytosol | 3.6.1.23, 3.6.1.9, 3.6.1.19 | MAHDIM_01495 | -
UDP-glucose glucophosphohydrolase | H2O + UDP-glucose => 2 H+ + UMP + Glucose-1-phosphate | cytosol | 3.6.1.23, 3.6.1.9, 3.6.1.19 | MAHDIM_01495 | -
GTP phosphohydrolase (vesicle-releasing) | H2O + GTP => Phosphate + H+ + GDP | cytosol | 3.6.1.15 | MAHDIM_05940 | -
GTP diphosphohydrolase (diphosphate-forming) | H2O + GTP => PPi + 2 H+ + GMP | cytosol | 3.6.1.23, 3.6.1.9, 3.6.1.19 | MAHDIM_01495 | -
3'-phosphoadenylyl-sulfate sulfohydrolase | H2O + 3-phosphoadenylylsulfate => 2 H+ + Adenosine 3-5-bisphosphate + Sulfate | cytosol | 3.6.1.23, 3.6.1.9, 3.6.1.19 | MAHDIM_01495 | -
CTP phosphohydrolase | H2O + CTP => Phosphate + H+ + CDP | cytosol | 3.6.1.15 | MAHDIM_05940 | -
2'-Deoxycytidine diphosphate:oxidized-thioredoxin 2'-oxidoreductase | CDP + trdrd => H2O + dCDP + trdox | cytosol | 1.17.4.1 | MAHDIM_05965 and MAHDIM_05970 | -
2'-Deoxyribonucleoside diphosphate:oxidized-thioredoxin 2'-oxidoreductase | H2O + trdox + 2'-Deoxyribonucleoside diphosphate <=> trdrd + Ribonucleoside diphosphate | cytosol | 1.17.4.1 | MAHDIM_05965 and MAHDIM_05970 | -
2'-Deoxyadenosine 5'-diphosphate:oxidized-thioredoxin 2'-oxidoreductase | ADP + trdrd => H2O + dADP + trdox | cytosol | 1.17.4.1 | MAHDIM_05965 and MAHDIM_05970 | -
2'-Deoxyguanosine 5'-diphosphate:oxidized-thioredoxin 2'-oxidoreductase | GDP + trdrd => H2O + dGDP + trdox | cytosol | 1.17.4.1 | MAHDIM_05965 and MAHDIM_05970 | -
2'-Deoxyuridine 5'-diphosphate:oxidized-thioredoxin 2'-oxidoreductase | UDP + trdrd => H2O + dUDP + trdox | cytosol | 1.17.4.1 | MAHDIM_05965 and MAHDIM_05970 | -
ATP:dUMP phosphotransferase | H+ + ATP + dUMP <=> ADP + dUDP | cytosol | 2.7.4.12, 2.7.4.13, 2.7.4.9 | MAHDIM_02620 | -
Thiamin diphosphate phosphohydrolase | H2O + TPP => Phosphate + 2 H+ + Thiamine phosphate | cytosol | 3.6.1.15 | MAHDIM_05940 | -
Uridine triphosphate pyrophosphohydrolase | H2O + UTP => PPi + 2 H+ + UMP | cytosol | 3.6.1.23, 3.6.1.9, 3.6.1.19 | MAHDIM_01495 | -
ITP phosphohydrolase | H2O + ITP => Phosphate + H+ + IDP | cytosol | 3.6.1.15 | MAHDIM_05940 | -
Inosine 5'-triphosphate pyrophosphohydrolase | H2O + ITP => PPi + 2 H+ + IMP | cytosol | 3.6.1.23, 3.6.1.9, 3.6.1.19 | MAHDIM_01495 | -
2'-Deoxyguanosine 5'-triphosphate diphosphohydrolase | H2O + dGTP => PPi + 2 H+ + dGMP | cytosol | 3.6.1.23, 3.6.1.9, 3.6.1.19 | MAHDIM_01495 | -
ATP:dTMP phosphotransferase | H+ + ATP + dTMP <=> ADP + dTDP | cytosol | 2.7.4.12, 2.7.4.13, 2.7.4.9 | MAHDIM_02620 or MAHDIM_11015 | -
dUTP nucleotidohydrolase | H2O + dUTP => PPi + 2 H+ + dUMP | cytosol | 3.6.1.23, 3.6.1.9, 3.6.1.19 | MAHDIM_01495 | -
NTP phosphohydrolase | H2O + NTP => Phosphate + H+ + NDP | cytosol | 3.6.1.15 | MAHDIM_05940 | -
dUTP nucleotidohydrolase | H2O + dUTP => Phosphate + H+ + dUDP | cytosol | 3.6.1.15 | MAHDIM_05940 | -
XTP pyrophosphohydrolase | H2O + XTP => PPi + 2 H+ + XMP | cytosol | 3.6.1.23, 3.6.1.9, 3.6.1.19 | MAHDIM_01495 | -
Deamino-NAD+ nucleotidohydrolase | H2O + Deamido-NAD => 2 H+ + AMP + Nicotinate ribonucleotide | cytosol | 3.6.1.23, 3.6.1.9, 3.6.1.19 | MAHDIM_01495 | -
Dephospho-CoA nucleotidohydrolase | H2O + Dephospho-CoA => 2 H+ + AMP + Phosphopantetheine | cytosol | 3.6.1.23, 3.6.1.9, 3.6.1.19 | MAHDIM_01495 | -
2'-Deoxyinosine-5'-triphosphate pyrophosphohydrolase | H2O + dITP => PPi + 2 H+ + dIMP | cytosol | 3.6.1.23, 3.6.1.9, 3.6.1.19 | MAHDIM_01495 | -
Dinucleotide nucleotidohydrolase | H2O + Dinucleotide => 2 Mononucleotide | cytosol | 3.6.1.23, 3.6.1.9, 3.6.1.19 | MAHDIM_01495 | -
nucleoside-triphosphatase (dITP) | H2O + dITP => Phosphate + H+ + dIDP | cytosol | 3.6.1.15 | MAHDIM_05940 | -
nucleoside-triphosphatase (XTP) | H2O + XTP => Phosphate + H+ + XDP | cytosol | 3.6.1.15 | MAHDIM_05940 | -
nucleoside triphosphate phosphohydrolase | H2O + dGTP => Phosphate + H+ + dGDP | cytosol | 3.6.1.15 | MAHDIM_05940 | -
nucleoside triphosphate phosphohydrolase | H2O + dATP => Phosphate + H+ + dADP | cytosol | 3.6.1.15 | MAHDIM_05940 | -
nucleoside triphosphate phosphohydrolase | H2O + dCTP => Phosphate + H+ + dCDP | cytosol | 3.6.1.15 | MAHDIM_05940 | -
inosine triphosphate pyrophosphatase | H2O + 6-Thioinosine-5'-triphosphate => PPi + H+ + 6-Thioinosine 5'-monophosphate | cytosol | 3.6.1.23, 3.6.1.9, 3.6.1.19 | MAHDIM_01495 | -
NUCLEOSIDE-TRIPHOSPHATASE-RXN | H2O + TTP => Phosphate + H+ + dTDP | cytosol | 3.6.1.15 | MAHDIM_05940 | -